Glyoxylate and dicarboxylate metabolism in Mycobacterium abscessus M139
Subsystem of AGORA2 Mycobacterium abscessus M139, a genome-scale metabolic model of Mycobacterium abscessus M139, version 2.01. It holds 11 reactions and 16 genes.
Reactions are grouped by the subsystem they have in other AGORA2 strains.

- Formate + NAD+ => CO2 + NADH in the cytoplasm. Formate Dehydrogenase (EC 1.2.1.2), encoded by Y1C_RS1000000126395 or Y1C_RS0110560 or Y1C_RS0112085 or Y1C_RS0110565.
- CoA + H+ + L-malate <=> Acetyl-CoA + glyoxylate + H2O in the cytoplasm. Glyoxylate synthase, reversible (EC 2.3.3.9), encoded by 1175632.3.1353_45.peg.
- glyoxylate + H2O + NAD+ => 2 H+ + NADH + oxalate(2-) in the cytoplasm. Glyoxylate Oxidase, encoded by Y1C_RS0104665 or Y1C_RS0104080 or Y1C_RS0121685 or Y1C_RS0117135 or Y1C_RS0122510 or Y1C_RS0116495 or Y1C_RS0112205 or Y1C_RS0112790.
- 2-phosphonatoglycolate(3-) + H2O => glycolate + phosphate in the cytoplasm. Phosphoglycolate Phosphatase (EC 3.1.3.18), encoded by Y1C_RS0109505.
- glycolate + O2 => glyoxylate + Hydrogen peroxide in the cytoplasm. Glycolate oxidase (EC 1.1.3.15), encoded by unknown gene and Y1C_RS0124005.
- glycolate + Ubiquinone-8 => glyoxylate + Ubiquinol-8 in the cytoplasm. Glycolate oxidase (EC 1.1.3.15), encoded by Y1C_RS0124005 and unknown genes.
- glycolate + Menaquinone 8 => glyoxylate + Menaquinol 8 in the cytoplasm. Glycolate oxidase (EC 1.1.3.15), encoded by unknown gene and Y1C_RS0124005 and unknown gene.
- 2-Demethylmenaquinone 8 + glycolate => 2-Demethylmenaquinol 8 + glyoxylate in the cytoplasm. Glycolate oxidase (EC 1.1.3.15), encoded by Y1C_RS0124005 and unknown genes.
- H+ + L-tartrate <=> CO2 + D-glycerate in the cytoplasm. (R,R)-tartrate carboxy-lyase (D-glycerate-forming) (EC 4.1.1.73), encoded by Y1C_RS0116205 and Y1C_RS0116205.
- NAD+ + L-tartrate <=> H+ + NADH + Oxaloglycolate in the cytoplasm. tartrate dehydrogenase (EC 1.1.1.93), encoded by Y1C_RS0116205 and Y1C_RS0116205.
- NAD+ + meso-Tartrate <=> H+ + NADH + Oxaloglycolate in the cytoplasm. meso-Tartaric acid:NAD+ oxidoreductase (EC 1.1.1.93), encoded by Y1C_RS0116205 and Y1C_RS0116205.